One subsystem of bin_169 (David-Lee86/min-com-choc), a genome-scale metabolic model of an organism or community that the file does not name: 5 reactions and 8 genes.

- L-arginine + succinyl-CoA -> H+ + N2-succinyl-L-arginine + coenzyme A in the cytosol. succinyl-CoA:L-arginine N2-succinyltransferase, encoded by bin_169_contig59_149956_150999_+.
- 2 H+ + N2-succinyl-L-arginine + 2 H2O -> 2 ammonium + N2-succinyl-L-ornithine + CO2 in the cytosol. N2-succinyl-L-arginine iminohydrolase (decarboxylating), encoded by (bin_169_contig59_152448_153173_+) or (bin_169_contig59_153110_153700_+).
- N2-succinyl-L-ornithine + 2-oxoglutarate <-> L-glutamate + N2-succinyl-L-glutamate 5-semialdehyde in the cytosol. N2-succinyl-L-ornithine:2-oxoglutarate 5-aminotransferase, encoded by (bin_169_contig48_52381_53097_-) or (bin_169_contig48_53399_53599_-) or (bin_169_contig59_148733_149959_+).
- N2-succinyl-L-glutamate 5-semialdehyde + NAD+ + H2O -> N2-succinylglutamate + NADH + 2 H+ in the cytosol. N-succinyl-L-glutamate 5-semialdehyde:NAD+ oxidoreductase, encoded by (bin_169_contig59_150983_151720_+) or (bin_169_contig59_151699_152448_+).
- N2-succinylglutamate + H2O -> L-glutamate + succinate in the cytosol. N-succinyl-L-glutamate amidohydrolase, no gene assigned.

Genes: bin_169_contig59_152448_153173_+, bin_169_contig59_153110_153700_+, bin_169_contig48_52381_53097_-, bin_169_contig48_53399_53599_-, bin_169_contig59_148733_149959_+, bin_169_contig59_150983_151720_+, bin_169_contig59_151699_152448_+, bin_169_contig59_149956_150999_+

Subsystem: L-arginine degradation II (AST pathway)